# Metabolic pathways - Mycolicibacterium hassiacum (part 3 of 9)
KEGG pathway mhas01100
Organism: Mycolicibacterium hassiacum (Prokaryotes > Bacteria > Actinomycetota > Mycolicibacterium)
Projected from a reference pathway through KEGG orthologs, so not all of it need apply to this organism.

[Trans-cinnamate degradation, trans-cinnamate => acetyl-CoA (module M00545, complete in this genome)]
4. trans-3-Hydroxycinnamate <=> trans-2,3-Dihydroxycinnamate. trans-3-Hydroxycinnamate + Oxygen + NADH + H+ <=> trans-2,3-Dihydroxycinnamate + H2O + NAD+ (R06787, EC 1.14.13.127). Catalysed by 3-(3-hydroxy-phenyl)propionate hydroxylase: mhpA (MHAS_02632).
5. trans-2,3-Dihydroxycinnamate <=> 2-Hydroxy-6-ketononatrienedioate. trans-2,3-Dihydroxycinnamate + Oxygen <=> 2-Hydroxy-6-ketononatrienedioate (R06788, EC 1.13.11.16). Catalysed by 2,3-dihydroxyphenylpropionate 1,2-dioxygenase: mhpB_1 (MHAS_02631), mhpB_2 (MHAS_03118).
6. 2-Hydroxy-6-ketononatrienedioate <=> 2-Hydroxy-2,4-pentadienoate. 2-Hydroxy-6-ketononatrienedioate + H2O <=> 2-Hydroxy-2,4-pentadienoate + Fumarate (R06789, EC 3.7.1.14). Catalysed by 2-hydroxy-6-oxonona-2,4-dienedioate hydrolase: mhpC (MHAS_02555), hsaD_3 (MHAS_02633), hsaD_4 (MHAS_03138).
7. 2-Hydroxy-2,4-pentadienoate <=> 4-Hydroxy-2-oxopentanoate. 2-Hydroxy-2,4-pentadienoate + H2O <=> 4-Hydroxy-2-oxopentanoate (R02601, EC 4.2.1.80). Catalysed by 2-keto-4-pentenoate hydratase: tesE (MHAS_03729), mhpD (MHAS_04023).
8. 4-Hydroxy-2-oxopentanoate <=> Acetaldehyde. Acetaldehyde + Pyruvate <=> 4-Hydroxy-2-oxopentanoate (R00750, EC 4.1.3.39). Catalysed by 4-hydroxy 2-oxovalerate aldolase: MHAS_03727, mhpE (MHAS_04021).
9. Acetaldehyde <=> Acetyl-CoA. Acetaldehyde + CoA + NAD+ <=> Acetyl-CoA + NADH + H+ (R00228, EC 1.2.1.10). Catalysed by acetaldehyde dehydrogenase / alcohol dehydrogenase: adhE (MHAS_03960); acetaldehyde dehydrogenase: mhpF_1 (MHAS_03728), mhpF_2 (MHAS_04022).

[Mycolic acid biosynthesis, meromycolic acid + alpha-carboxyacyl-CoA + trehalose => TMM => TDM/mAGP/GMM (module M00887, complete in this genome)]
1. Very-long-chain acyl-CoA <=> Very-long-chain alpha-carboxyacyl-CoA. ATP + Very-long-chain acyl-CoA + HCO3- <=> ADP + Orthophosphate + Very-long-chain alpha-carboxyacyl-CoA (R13256, EC 6.4.1.-). Catalysed by acetyl-CoA/propionyl-CoA/long-chain acyl-CoA carboxylase, biotin carboxylase, biotin carboxyl carrier protein: accA1_1 (MHAS_00484); long-chain acyl-CoA carboxylase carboxyl transferase subunit: accD5_2 (MHAS_04499); propionyl-CoA/long-chain acyl-CoA carboxylase carboxyl transferase subunit: accD5_1 (MHAS_00490); acyl-CoA carboxylase epsilon subunit: MHAS_00489.
2. New starting compound: Meromycolic acid <=> Meromycoloyl-[acp Pks13]. ATP + Meromycolic acid + Acyl-carrier protein <=> AMP + Diphosphate + Meromycoloyl-[acp Pks13] (R13274, EC 6.2.1.-). Catalysed by fatty acyl-AMP ligase FadD32: MHAS_04497.
3. Meromycoloyl-[acp Pks13] + Very-long-chain alpha-carboxyacyl-CoA + alpha,alpha-Trehalose <=> Trehalose mycolic-beta-ketoester. Meromycoloyl-[acp] + Very-long-chain alpha-carboxyacyl-CoA + alpha,alpha-Trehalose <=> Trehalose mycolic-beta-ketoester + CoA + CO2 + Acyl-carrier protein (R13275). Catalysed by polyketide synthase 13: ppsA_2 (MHAS_04498).
4. Trehalose mycolic-beta-ketoester <=> Trehalose monomycolate. Trehalose monomycolate + NADP+ <=> Trehalose mycolic-beta-ketoester + NADPH + H+ (R13276). Catalysed by mycolic acid reductase: ydfG_1 (MHAS_01102).
5. Trehalose monomycolate <=> Trehalose dimycolate. 2 Trehalose monomycolate <=> alpha,alpha-Trehalose + Trehalose dimycolate (R13277, EC 2.3.1.122). Catalysed by diacylglycerol O-acyltransferase / trehalose O-mycolyltransferase / mycolyltransferase Ag85: fbpC_1 (MHAS_00109), fbpB_1 (MHAS_00637), fbpC_3 (MHAS_01844), fbpC_4 (MHAS_01874), fbpB_2 (MHAS_04493).
6. From the product of step 4: Trehalose monomycolate <=> mAGP. Trehalose monomycolate + AGP <=> alpha,alpha-Trehalose + mAGP (R13278, EC 2.3.1.-). Catalysed by diacylglycerol O-acyltransferase / trehalose O-mycolyltransferase / mycolyltransferase Ag85: fbpC_1, fbpB_1, fbpC_3, fbpC_4, fbpB_2.
7. From the product of step 4: Trehalose monomycolate + D-Glucose <=> Glucose monomycolate. Trehalose monomycolate + D-Glucose <=> alpha,alpha-Trehalose + Glucose monomycolate (R13280, EC 2.3.1.-). Catalysed by diacylglycerol O-acyltransferase / trehalose O-mycolyltransferase / mycolyltransferase Ag85: fbpC_1, fbpB_1, fbpC_3, fbpC_4, fbpB_2.

[Ornithine biosynthesis, glutamate => ornithine (module M00028, complete in this genome)]
1. L-Glutamate <=> N-Acetyl-L-glutamate. Acetyl-CoA + L-Glutamate <=> CoA + N-Acetyl-L-glutamate (R00259, EC 2.3.1.1). Catalysed by amino-acid N-acetyltransferase: argA (MHAS_02385); glutamate N-acetyltransferase / amino-acid N-acetyltransferase: argJ (MHAS_01704); N-acetylglutamate synthase: MHAS_04761.
2. N-Acetyl-L-glutamate <=> N-Acetyl-L-glutamate 5-phosphate. ATP + N-Acetyl-L-glutamate <=> ADP + N-Acetyl-L-glutamate 5-phosphate (R02649, EC 2.7.2.8). Catalysed by acetylglutamate kinase: argB (MHAS_01705).
3. N-Acetyl-L-glutamate 5-phosphate <=> N-Acetyl-L-glutamate 5-semialdehyde. N-Acetyl-L-glutamate 5-semialdehyde + Orthophosphate + NADP+ <=> N-Acetyl-L-glutamate 5-phosphate + NADPH + H+ (R03443, EC 1.2.1.38). Catalysed by N-acetyl-gamma-glutamyl-phosphate reductase: argC (MHAS_01703).
4. N-Acetyl-L-glutamate 5-semialdehyde <=> N-Acetylornithine. N-Acetylornithine + 2-Oxoglutarate <=> N-Acetyl-L-glutamate 5-semialdehyde + L-Glutamate (R02283, EC 2.6.1.11). Catalysed by acetylornithine/N-succinyldiaminopimelate aminotransferase: argD.
5. N-Acetylornithine <=> L-Ornithine. N-Acetylornithine + L-Glutamate <=> L-Ornithine + N-Acetyl-L-glutamate (R02282, EC 2.3.1.35). Catalysed by glutamate N-acetyltransferase / amino-acid N-acetyltransferase: argJ.

[Guanine ribonucleotide biosynthesis, IMP => GDP,GTP (module M00050, complete in this genome)]
1. IMP <=> Xanthosine 5'-phosphate. IMP + NAD+ + H2O <=> Xanthosine 5'-phosphate + NADH + H+ (R01130, EC 1.1.1.205). Catalysed by IMP dehydrogenase: guaB_1 (MHAS_00382), MHAS_00383.
2. Xanthosine 5'-phosphate <=> GMP. ATP + Xanthosine 5'-phosphate + Ammonia <=> AMP + Diphosphate + GMP (R01230, EC 6.3.5.2). Catalysed by GMP synthase (glutamine-hydrolysing): guaA_1 (MHAS_00390), guaA_3 (MHAS_01909). Alternatively: ATP + Xanthosine 5'-phosphate + L-Glutamine + H2O <=> AMP + Diphosphate + GMP + L-Glutamate (R01231, EC 6.3.5.2). Catalysed by GMP synthase (glutamine-hydrolysing): guaA_1, guaA_3.
3. GMP <=> GDP. ATP + GMP <=> ADP + GDP (R00332, EC 2.7.4.8). Catalysed by guanylate kinase: gmk (MHAS_02184).
4. GDP <=> GTP. ATP + GDP <=> ADP + GTP (R00330, EC 2.7.4.6). Catalysed by nucleoside-diphosphate kinase: ndkA.

[Pyrimidine ribonucleotide biosynthesis, UMP => UDP/UTP,CDP/CTP (module M00052, complete in this genome)]
1. UMP <=> UDP. ATP + UMP <=> ADP + UDP (R00158, EC 2.7.4.22). Catalysed by uridylate kinase: pyrH (MHAS_02534).
2. UDP <=> UTP. ATP + UDP <=> ADP + UTP (R00156, EC 2.7.4.6). Catalysed by nucleoside-diphosphate kinase: ndkA.
3. UTP <=> CTP. ATP + UTP + Ammonia <=> ADP + Orthophosphate + CTP (R00571, EC 6.3.4.2). Catalysed by CTP synthase: pyrG (MHAS_01740). Alternatively: ATP + UTP + L-Glutamine + H2O <=> ADP + Orthophosphate + CTP + L-Glutamate (R00573, EC 6.3.4.2). Catalysed by CTP synthase: pyrG.
4. CTP <=> CDP. ATP + CDP <=> ADP + CTP (R00570, EC 2.7.4.6). Catalysed by nucleoside-diphosphate kinase: ndkA.

[Ectoine biosynthesis, aspartate => ectoine (module M00033, complete in this genome)]
1. L-Aspartate <=> 4-Phospho-L-aspartate. Reaction R00480 (ask), as in step 1 of module M00016.
2. 4-Phospho-L-aspartate <=> L-Aspartate 4-semialdehyde. Reaction R02291 (asd), as in step 2 of module M00016.
3. L-Aspartate 4-semialdehyde <=> L-2,4-Diaminobutanoate. L-Glutamate + L-Aspartate 4-semialdehyde <=> 2-Oxoglutarate + L-2,4-Diaminobutanoate (R06977, EC 2.6.1.76). Catalysed by diaminobutyrate-2-oxoglutarate transaminase: ectB (MHAS_00350).
4. L-2,4-Diaminobutanoate <=> N(gamma)-Acetyldiaminobutyrate. L-2,4-Diaminobutanoate + Acetyl-CoA <=> N(gamma)-Acetyldiaminobutyrate + CoA (R06978, EC 2.3.1.178). Catalysed by L-2,4-diaminobutyric acid acetyltransferase: ectA (MHAS_00351).
5. N(gamma)-Acetyldiaminobutyrate <=> Ectoine. N(gamma)-Acetyldiaminobutyrate <=> H2O + Ectoine (R06979, EC 4.2.1.108). Catalysed by L-ectoine synthase: ectC (MHAS_00349).

[NAD biosynthesis, aspartate => quinolinate => NAD (module M00115, complete in this genome)]
1. L-Aspartate <=> Iminoaspartate. L-Aspartate + Oxygen <=> Iminoaspartate + Hydrogen peroxide (R00481, EC 1.4.3.16). Catalysed by L-aspartate oxidase: nadB (MHAS_02061).
2. Iminoaspartate <=> Quinolinate. Quinolinate + 2 H2O + Orthophosphate <=> Iminoaspartate + Glycerone phosphate (R04292, EC 2.5.1.72). Catalysed by quinolinate synthase: nadA (MHAS_02062).
3. Quinolinate <=> Nicotinate D-ribonucleotide. Nicotinate D-ribonucleotide + Diphosphate + CO2 <=> Quinolinate + 5-Phospho-alpha-D-ribose 1-diphosphate (R03348, EC 2.4.2.19). Catalysed by nicotinate-nucleotide pyrophosphorylase (carboxylating): nadC (MHAS_02060).
4. Nicotinate D-ribonucleotide <=> Deamino-NAD+. ATP + Nicotinate D-ribonucleotide <=> Diphosphate + Deamino-NAD+ (R03005, EC 2.7.7.18). Catalysed by nicotinate-nucleotide adenylyltransferase: nadD (MHAS_01276).
5. Deamino-NAD+ <=> NAD+. ATP + Deamino-NAD+ + L-Glutamine + H2O <=> AMP + Diphosphate + NAD+ + L-Glutamate (R00257, EC 6.3.5.1). Catalysed by NAD+ synthase (glutamine-hydrolysing): nadE (MHAS_01269).

[Pantothenate biosynthesis, valine/L-aspartate => pantothenate (module M00119, complete in this genome)]
1. L-Valine <=> 3-Methyl-2-oxobutanoic acid. Reaction R01214 (ilvE), as in step 5 of module M00019.
2. 3-Methyl-2-oxobutanoic acid <=> 2-Dehydropantoate. 5,10-Methylenetetrahydrofolate + 3-Methyl-2-oxobutanoic acid + H2O <=> Tetrahydrofolate + 2-Dehydropantoate (R01226, EC 2.1.2.11). Catalysed by 3-methyl-2-oxobutanoate hydroxymethyltransferase: panB (MHAS_01476).
3. 2-Dehydropantoate <=> (R)-Pantoate. (R)-Pantoate + NADP+ <=> 2-Dehydropantoate + NADPH + H+ (R02472, EC 1.1.1.169). Catalysed by 2-dehydropantoate 2-reductase: MHAS_02231.
4. New starting compound: L-Aspartate <=> beta-Alanine. L-Aspartate <=> beta-Alanine + CO2 (R00489, EC 4.1.1.11, 4.1.1.15). Catalysed by aspartate 1-decarboxylase: panD (MHAS_03819); glutamate decarboxylase: gadB (MHAS_00353).
5. (R)-Pantoate + beta-Alanine <=> Pantothenate. ATP + (R)-Pantoate + beta-Alanine <=> AMP + Diphosphate + Pantothenate (R02473, EC 6.3.2.1). Catalysed by pantoate--beta-alanine ligase: panC (MHAS_03820).

[Coenzyme A biosynthesis, pantothenate => CoA (module M00120, complete in this genome)]
1. Pantothenate <=> D-4'-Phosphopantothenate. ATP + Pantothenate <=> ADP + D-4'-Phosphopantothenate (R03018, EC 2.7.1.33). Catalysed by type I pantothenate kinase: coaA (MHAS_03230); type III pantothenate kinase: coaX (MHAS_03818).
2. D-4'-Phosphopantothenate <=> (R)-4'-Phosphopantothenoyl-L-cysteine. CTP + D-4'-Phosphopantothenate + L-Cysteine <=> CMP + Diphosphate + (R)-4'-Phosphopantothenoyl-L-cysteine (R04231, EC 6.3.2.5). Catalysed by phosphopantothenoylcysteine decarboxylase / phosphopantothenate---cysteine ligase: coaBC (MHAS_02182).
3. (R)-4'-Phosphopantothenoyl-L-cysteine <=> Pantetheine 4'-phosphate. (R)-4'-Phosphopantothenoyl-L-cysteine <=> Pantetheine 4'-phosphate + CO2 (R03269, EC 4.1.1.36). Catalysed by phosphopantothenoylcysteine decarboxylase / phosphopantothenate---cysteine ligase: coaBC.
4. Pantetheine 4'-phosphate <=> Dephospho-CoA. ATP + Pantetheine 4'-phosphate <=> Diphosphate + Dephospho-CoA (R03035, EC 2.7.7.3). Catalysed by pantetheine-phosphate adenylyltransferase: coaD (MHAS_00973).
5. Dephospho-CoA <=> CoA. ATP + Dephospho-CoA <=> ADP + CoA (R00130, EC 2.7.1.24). Catalysed by dephospho-CoA kinase: coaE (MHAS_01669).

[Biotin biosynthesis, pimeloyl-ACP/CoA => biotin (module M00123, complete in this genome)]
1. Pimeloyl-[acyl-carrier protein] <=> 8-Amino-7-oxononanoate. Pimeloyl-[acyl-carrier protein] + L-Alanine <=> 8-Amino-7-oxononanoate + Acyl-carrier protein + CO2 (R10124, EC 2.3.1.47). Catalysed by 8-amino-7-oxononanoate synthase: bioF (MHAS_02071).
2. New starting compound: Pimeloyl-CoA <=> 8-Amino-7-oxononanoate. Pimeloyl-CoA + L-Alanine <=> 8-Amino-7-oxononanoate + CoA + CO2 (R03210, EC 2.3.1.47). Catalysed by 8-amino-7-oxononanoate synthase: bioF.
3. 8-Amino-7-oxononanoate <=> 7,8-Diaminononanoate. S-Adenosyl-L-methionine + 8-Amino-7-oxononanoate <=> S-Adenosyl-4-methylthio-2-oxobutanoate + 7,8-Diaminononanoate (R03231, EC 2.6.1.62). Catalysed by adenosylmethionine---8-amino-7-oxononanoate aminotransferase: bioA (MHAS_02072).
4. 7,8-Diaminononanoate <=> Dethiobiotin. ATP + 7,8-Diaminononanoate + CO2 <=> ADP + Orthophosphate + Dethiobiotin (R03182, EC 6.3.3.3). Catalysed by dethiobiotin synthetase: bioD (MHAS_02070).
5. Dethiobiotin <=> Biotin. Dethiobiotin + Sulfur donor + 2 S-Adenosyl-L-methionine + 2 e- + 2 H+ <=> Biotin + 2 L-Methionine + 2 5'-Deoxyadenosine (R01078, EC 2.8.1.6). Catalysed by biotin synthase: bioB (MHAS_02067).

[Assimilatory sulfate reduction, sulfate => H2S (module M00176, complete in this genome)]
1. Sulfate <=> Adenylyl sulfate. ATP + Sulfate <=> Diphosphate + Adenylyl sulfate (R00529, EC 2.7.7.4). Catalysed by bifunctional enzyme CysN/CysC: cysNC (MHAS_02753); sulfate adenylyltransferase subunit 2: cysD (MHAS_02754).
2. Adenylyl sulfate <=> 3'-Phosphoadenylyl sulfate. ATP + Adenylyl sulfate <=> ADP + 3'-Phosphoadenylyl sulfate (R00509, EC 2.7.1.25). Catalysed by bifunctional enzyme CysN/CysC: cysNC.
3. 3'-Phosphoadenylyl sulfate <=> Sulfite. Thioredoxin + 3'-Phosphoadenylyl sulfate <=> Thioredoxin disulfide + Sulfite + Adenosine 3',5'-bisphosphate (R02021, EC 1.8.4.8). Catalysed by phosphoadenosine phosphosulfate reductase: cysH (MHAS_01346).
4. Sulfite <=> Hydrogen sulfide. Hydrogen sulfide + 3 NADP+ + 3 H2O <=> Sulfite + 3 NADPH + 3 H+ (R00858, EC 1.8.1.2). Catalysed by sulfite reductase (NADPH) flavoprotein alpha-component: narB (MHAS_02083). Alternatively: Hydrogen sulfide + 6 Oxidized ferredoxin + 3 H2O <=> Sulfite + 6 Reduced ferredoxin + 6 H+ (R00859, EC 1.8.7.1). Catalysed by sulfite reductase (ferredoxin): sir (MHAS_01347).

[Fatty acid biosynthesis, initiation (module M00082, complete in this genome)]
1. Acetyl-CoA <=> Malonyl-CoA. ATP + Acetyl-CoA + HCO3- <=> ADP + Orthophosphate + Malonyl-CoA (R00742, EC 6.4.1.2). Catalysed by acetyl-CoA carboxylase biotin carboxyl carrier protein: MHAS_00559; acetyl-CoA/propionyl-CoA/long-chain acyl-CoA carboxylase, biotin carboxylase, biotin carboxyl carrier protein: accA1_1; acetyl-CoA/propionyl-CoA carboxylase carboxyl transferase subunit: accD6 (MHAS_01447).
2. Malonyl-CoA <=> Malonyl-[acyl-carrier protein]. Malonyl-CoA + Acyl-carrier protein <=> CoA + Malonyl-[acyl-carrier protein] (R01626, EC 2.3.1.39, 2.3.1.-). Catalysed by [acyl-carrier-protein] S-malonyltransferase: MHAS_00178, fabD (MHAS_01451); fatty acid synthase, bacteria type: fabY.
3. From the substrate of step 1: Acetyl-CoA <=> Acetyl-[acyl-carrier protein]. Acetyl-CoA + Acyl-carrier protein <=> CoA + Acetyl-[acyl-carrier protein] (R01624, EC 2.3.1.-). Catalysed by fatty acid synthase, bacteria type: fabY.
4. Acetyl-[acyl-carrier protein] + Malonyl-[acyl-carrier protein] <=> Acetoacetyl-[acp]. Reaction R04355 (fabY), as in step 1 of module M00083.
* Alternative to steps 3-4: Acetyl-CoA + Malonyl-[acyl-carrier protein] <=> Acetoacetyl-[acp]. Acetyl-CoA + Malonyl-[acyl-carrier protein] <=> Acetoacetyl-[acp] + CoA + CO2 (R10707, EC 2.3.1.180). Catalysed by 3-oxoacyl-[acyl-carrier-protein] synthase III: fabH (MHAS_00267).

[Ergothioneine biosynthesis, bacteria, histidine => ergothioneine (module M01062, complete in this genome)]
1. L-Glutamate + L-Cysteine <=> gamma-L-Glutamyl-L-cysteine. ATP + L-Glutamate + L-Cysteine <=> ADP + Orthophosphate + gamma-L-Glutamyl-L-cysteine (R00894, EC 6.3.2.2). Catalysed by glutamate---cysteine ligase: egtA (MHAS_03909); glutamate---cysteine ligase / carboxylate-amine ligase: MHAS_04766.
2. New starting compound: L-Histidine <=> Hercynine. L-Histidine + 3 S-Adenosyl-L-methionine + H+ <=> Hercynine + 3 S-Adenosyl-L-homocysteine (R01169, EC 2.1.1.44). Catalysed by L-histidine Nalpha-methyltransferase: egtD (MHAS_03906).
3. gamma-L-Glutamyl-L-cysteine + Hercynine <=> gamma-L-Glutamyl-S-(hercyn-2-yl)-L-cysteine S-oxide. Hercynine + gamma-L-Glutamyl-L-cysteine + Oxygen <=> gamma-L-Glutamyl-S-(hercyn-2-yl)-L-cysteine S-oxide + H2O (R11013, EC 1.14.99.50). Catalysed by gamma-glutamyl hercynylcysteine S-oxide synthase: egtB (MHAS_03908).
4. gamma-L-Glutamyl-S-(hercyn-2-yl)-L-cysteine S-oxide <=> S-(Hercyn-2-yl)-L-cysteine S-oxide. gamma-L-Glutamyl-S-(hercyn-2-yl)-L-cysteine S-oxide + H2O <=> S-(Hercyn-2-yl)-L-cysteine S-oxide + L-Glutamate (R11021, EC 3.5.1.118). Catalysed by gamma-glutamyl hercynylcysteine S-oxide hydrolase: egtC (MHAS_03907).
5. S-(Hercyn-2-yl)-L-cysteine S-oxide <=> Ergothioneine. S-(Hercyn-2-yl)-L-cysteine S-oxide + Reduced acceptor <=> Ergothioneine + Pyruvate + Ammonia + Acceptor (R11023, EC 4.4.1.36). Catalysed by hercynylcysteine S-oxide lyase: egtE_1 (MHAS_03905).

[Galactofuranan biosynthesis, decaprenyl phosphate + UDP-GlcNAc (+ dTDP-Rha/UDP-Galf) => GL-5 (module M00888, complete in this genome)]
1. Decaprenol phosphate + UDP-N-acetyl-D-glucosamine <=> GlcNAc-pyrophosphoryldecaprenol. UDP-N-acetyl-D-glucosamine + Decaprenol phosphate <=> UMP + GlcNAc-pyrophosphoryldecaprenol (R12075, EC 2.7.8.35). Catalysed by UDP-GlcNAc:undecaprenyl-phosphate/decaprenyl-phosphate GlcNAc-1-phosphate transferase: wecA (MHAS_02709).
2. GlcNAc-pyrophosphoryldecaprenol + dTDP-L-rhamnose <=> Rhamnosyl-N-acetyl-glucosaminyl-decaprenyl diphosphate. dTDP-L-rhamnose + GlcNAc-pyrophosphoryldecaprenol <=> dTDP + Rhamnosyl-N-acetyl-glucosaminyl-decaprenyl diphosphate (R12077, EC 2.4.1.289). Catalysed by N-acetylglucosaminyl-diphospho-decaprenol L-rhamnosyltransferase: wbbL (MHAS_00500).
3. Rhamnosyl-N-acetyl-glucosaminyl-decaprenyl diphosphate + UDP-alpha-D-galactofuranose <=> Glycolipid 3. UDP-alpha-D-galactofuranose + Rhamnosyl-N-acetyl-glucosaminyl-decaprenyl diphosphate <=> UDP + Glycolipid 3 (R12078, EC 2.4.1.287). Catalysed by rhamnopyranosyl-N-acetylglucosaminyl-diphospho-decaprenol beta-1,3/1,4-galactofuranosyltransferase: glfT1 (MHAS_04514).
4. Glycolipid 3 <=> Glycolipid 4. UDP-alpha-D-galactofuranose + Glycolipid 3 <=> UDP + Glycolipid 4 (R12079, EC 2.4.1.287). Catalysed by rhamnopyranosyl-N-acetylglucosaminyl-diphospho-decaprenol beta-1,3/1,4-galactofuranosyltransferase: glfT1.
5. Glycolipid 4 <=> Glycolipid 5. UDP-alpha-D-galactofuranose + Glycolipid 4 <=> UDP + Glycolipid 5 (R12080, EC 2.4.1.288). Catalysed by galactofuranosylgalactofuranosylrhamnosyl-N-acetylglucosaminyl-diphospho-decaprenol beta-1,5/1,6-galactofuranosyltransferase: glfT2 (MHAS_04489).

[GABA (gamma-Aminobutyrate) shunt (module M00027, complete in this genome)]
1. L-Glutamate <=> 4-Aminobutanoate. L-Glutamate <=> 4-Aminobutanoate + CO2 (R00261, EC 4.1.1.15). Catalysed by glutamate decarboxylase: gadB.
2. 4-Aminobutanoate <=> Succinate semialdehyde. 4-Aminobutanoate + 2-Oxoglutarate <=> Succinate semialdehyde + L-Glutamate (R01648, EC 2.6.1.19). Catalysed by 4-aminobutyrate aminotransferase / (S)-3-amino-2-methylpropionate transaminase / 5-aminovalerate transaminase: gabT (MHAS_02259).
3. Succinate semialdehyde <=> Succinate. Succinate semialdehyde + NAD+ + H2O <=> Succinate + NADH + H+ (R00713, EC 1.2.1.16). Catalysed by succinate-semialdehyde dehydrogenase / glutarate-semialdehyde dehydrogenase: sad (MHAS_03387). Alternatively: Succinate semialdehyde + NADP+ + H2O <=> Succinate + NADPH + H+ (R00714, EC 1.2.1.16, 1.2.1.79). Catalysed by succinate-semialdehyde dehydrogenase / glutarate-semialdehyde dehydrogenase: sad.

[Methionine degradation (module M00035, complete in this genome)]
1. L-Methionine <=> S-Adenosyl-L-methionine. Orthophosphate + Diphosphate + S-Adenosyl-L-methionine <=> ATP + L-Methionine + H2O (R00177, EC 2.5.1.6). Catalysed by S-adenosylmethionine synthetase: metK (MHAS_02181).
2. S-Adenosyl-L-methionine <=> S-Adenosyl-L-homocysteine. S-Adenosyl-L-methionine + DNA cytosine <=> S-Adenosyl-L-homocysteine + 5-Methylcytosine in DNA (R04858, EC 2.1.1.37). Catalysed by DNA (cytosine-5)-methyltransferase 1: ydiO (MHAS_04558).
3. S-Adenosyl-L-homocysteine <=> L-Homocysteine. S-Adenosyl-L-homocysteine + H2O <=> Adenosine + L-Homocysteine (R00192, EC 3.13.2.1). Catalysed by adenosylhomocysteinase: ahcY (MHAS_00516).
4. L-Serine + L-Homocysteine <=> L-Cystathionine. L-Serine + L-Homocysteine <=> L-Cystathionine + H2O (R01290, EC 4.2.1.22). Catalysed by cystathionine beta-synthase: cbs (MHAS_03247).

[Adenine ribonucleotide biosynthesis, IMP => ADP,ATP (module M00049, complete in this genome)]
1. IMP <=> N6-(1,2-Dicarboxyethyl)-AMP. GTP + IMP + L-Aspartate <=> GDP + Orthophosphate + N6-(1,2-Dicarboxyethyl)-AMP (R01135, EC 6.3.4.4). Catalysed by adenylosuccinate synthase: purA (MHAS_04702).
2. N6-(1,2-Dicarboxyethyl)-AMP <=> AMP. N6-(1,2-Dicarboxyethyl)-AMP <=> Fumarate + AMP (R01083, EC 4.3.2.2). Catalysed by adenylosuccinate lyase: purB.
3. AMP <=> ADP. ATP + AMP <=> 2 ADP (R00127, EC 2.7.4.3). Catalysed by adenylate kinase: adk_1 (MHAS_00261).
4. ADP <=> ATP. ATP + NDP <=> ADP + Nucleoside triphosphate (R00331, EC 2.7.4.6). Catalysed by nucleoside-diphosphate kinase: ndkA.

[UDP-Glc biosynthesis, Glc => UDP-Glc (module M00549, complete in this genome)]
1. alpha-D-Glucose <=> alpha-D-Glucose 6-phosphate. Reaction R01786 (glkA), as in step 1 of module M00001. Alternatively: Reaction R02189 (ppgK), as in step 1 of module M00001.
2. alpha-D-Glucose 6-phosphate <=> D-Glucose 1-phosphate. D-Glucose 1-phosphate <=> alpha-D-Glucose 6-phosphate (R00959, EC 5.4.2.2). Catalysed by phosphoglucomutase: pgm (MHAS_00786).
3. D-Glucose 1-phosphate <=> UDP-glucose. UTP + D-Glucose 1-phosphate <=> Diphosphate + UDP-glucose (R00289, EC 2.7.7.9). Catalysed by UTP--glucose-1-phosphate uridylyltransferase: gtaB (MHAS_03347).

[Glycine cleavage system (module M00621, complete in this genome)]
1. Glycine + Lipoylprotein <=> [Protein]-S8-aminomethyldihydrolipoyllysine + CO2 (R03425, EC 1.4.4.2). Catalysed by glycine cleavage system P protein (glycine dehydrogenase): gcvP (MHAS_01808).
2. [Protein]-S8-aminomethyldihydrolipoyllysine + Tetrahydrofolate <=> Dihydrolipoylprotein + 5,10-Methylenetetrahydrofolate + Ammonia (R04125, EC 2.1.2.10). Catalysed by glycine cleavage system T protein (aminomethyltransferase): gcvT_1 (MHAS_01497), gcvT_2 (MHAS_01948).
3. Dihydrolipoylprotein <=> Lipoylprotein. Dihydrolipoylprotein + NAD+ <=> Lipoylprotein + NADH + H+ (R03815, EC 1.8.1.4). Catalysed by dihydrolipoyl dehydrogenase: lpdC.
4. From the substrate of step 2: Glycine + Tetrahydrofolate <=> Ammonia + 5,10-Methylenetetrahydrofolate. Glycine + Tetrahydrofolate + NAD+ <=> 5,10-Methylenetetrahydrofolate + Ammonia + CO2 + NADH + H+ (R01221, EC 1.4.1.27). Catalysed by glycine cleavage system P protein (glycine dehydrogenase): gcvP; dihydrolipoyl dehydrogenase: lpdC; glycine cleavage system T protein (aminomethyltransferase): gcvT_1, gcvT_2; glycine cleavage system H protein: gcvH (MHAS_01803).

[Leucine biosynthesis, 2-oxoisovalerate => 2-oxoisocaproate (module M00432, complete in this genome)]
1. 3-Methyl-2-oxobutanoic acid + Acetyl-CoA <=> alpha-Isopropylmalate. alpha-Isopropylmalate + CoA <=> Acetyl-CoA + 3-Methyl-2-oxobutanoic acid + H2O (R01213, EC 2.3.3.13). Catalysed by 2-isopropylmalate synthase: leuA (MHAS_03928).
2. alpha-Isopropylmalate => (2R,3S)-3-Isopropylmalate. alpha-Isopropylmalate <=> 2-Isopropylmaleate + H2O (R03968, EC 4.2.1.33). Catalysed by 3-isopropylmalate/(R)-2-methylmalate dehydratase large subunit: leuC (MHAS_00950); 3-isopropylmalate/(R)-2-methylmalate dehydratase small subunit: leuD (MHAS_00951). Then: (2R,3S)-3-Isopropylmalate <=> 2-Isopropylmaleate + H2O (R04001, EC 4.2.1.33). Catalysed by 3-isopropylmalate/(R)-2-methylmalate dehydratase large subunit: leuC; 3-isopropylmalate/(R)-2-methylmalate dehydratase small subunit: leuD.
3. (2R,3S)-3-Isopropylmalate <=> 4-Methyl-2-oxopentanoate. (2R,3S)-3-Isopropylmalate + NAD+ <=> (2S)-2-Isopropyl-3-oxosuccinate + NADH + H+ (R04426, EC 1.1.1.85). Catalysed by 3-isopropylmalate dehydrogenase: leuB (MHAS_00943). Then: 4-Methyl-2-oxopentanoate + CO2 <=> (2S)-2-Isopropyl-3-oxosuccinate (R01652). Non-enzymatic.

[dTDP-L-Rha biosynthesis, Glc-1P => dTDP-L-Rha (module M00793, complete in this genome)]
1. D-Glucose 1-phosphate <=> dTDP-glucose. dTTP + D-Glucose 1-phosphate <=> Diphosphate + dTDP-glucose (R02328, EC 2.7.7.24). Catalysed by glucose-1-phosphate thymidylyltransferase: rmlA (MHAS_04658).
2. dTDP-glucose <=> dTDP-4-oxo-6-deoxy-D-glucose. dTDP-glucose <=> dTDP-4-oxo-6-deoxy-D-glucose + H2O (R06513, EC 4.2.1.46). Catalysed by dTDP-glucose 4,6-dehydratase: rmlB_1 (MHAS_00302).
3. dTDP-4-oxo-6-deoxy-D-glucose <=> dTDP-4-dehydro-beta-L-rhamnose (R06514, EC 5.1.3.13). Catalysed by dTDP-4-dehydrorhamnose 3,5-epimerase: rmlC (MHAS_00301).
4. dTDP-4-dehydro-beta-L-rhamnose <=> dTDP-L-rhamnose. dTDP-L-rhamnose + NADP+ <=> dTDP-4-dehydro-beta-L-rhamnose + NADPH + H+ (R02777, EC 1.1.1.133). Catalysed by dTDP-4-dehydrorhamnose reductase: rmlD (MHAS_00499).

[Glycogen biosynthesis, glucose-1P => glycogen/starch (module M00854, complete in this genome)]
1. D-Glucose 1-phosphate <=> UDP-glucose. Reaction R00289 (gtaB), as in step 3 of module M00549.
2. UDP-glucose <=> Amylose. UDP-glucose + Amylose <=> UDP + Amylose (R00292, EC 2.4.1.11). Catalysed by glycogen synthase: MHAS_00912.
3. From the substrate of step 1: D-Glucose 1-phosphate <=> ADP-glucose. ATP + D-Glucose 1-phosphate <=> Diphosphate + ADP-glucose (R00948, EC 2.7.7.27). Catalysed by glucose-1-phosphate adenylyltransferase: glgC (MHAS_02840).
4. ADP-glucose <=> Amylose. Reaction R02421. No gene is listed for this step.
5. Amylose <=> Starch (R02110, EC 2.4.1.18). Catalysed by 1,4-alpha-glucan branching enzyme: glgB (MHAS_02678); 1,4-alpha-glucan branching enzyme: MHAS_00913.

[Lipoic acid biosynthesis, plants and bacteria, octanoyl-ACP => dihydrolipoyl-E2/H (module M00881, complete in this genome)]
1. Octanoyl-[acp] <=> [Lipoyl-carrier protein E2]-N6-octanoyl-L-lysine. Octanoyl-[acp] + Lipoyl-carrier protein E2 <=> [Lipoyl-carrier protein E2]-N6-octanoyl-L-lysine + Acyl-carrier protein (R12427, EC 2.3.1.181). Catalysed by lipoyl(octanoyl) transferase: lipB (MHAS_01489).
2. [Lipoyl-carrier protein E2]-N6-octanoyl-L-lysine <=> Enzyme N6-(dihydrolipoyl)lysine. [Lipoyl-carrier protein E2]-N6-octanoyl-L-lysine + [Fe-S] cluster scaffold protein carrying a [4Fe-4S]2+ cluster + 2 S-Adenosyl-L-methionine + 2 Reduced [2Fe-2S] ferredoxin + 8 H+ <=> Enzyme N6-(dihydrolipoyl)lysine + [Fe-S] cluster scaffold protein + 2 Hydrogen sulfide + 4 Fe2+ + 2 L-Methionine + 2 5'-Deoxyadenosine + 2 Oxidized [2Fe-2S] ferredoxin (R12423, EC 2.8.1.8). Catalysed by lipoyl synthase: lipA (MHAS_01488).
3. From the substrate of step 1: Octanoyl-[acp] <=> [Glycine cleavage system H]-N6-octanoyl-L-lysine. Octanoyl-[acp] + Glycine cleavage system H <=> [Glycine cleavage system H]-N6-octanoyl-L-lysine + Acyl-carrier protein (R12428, EC 2.3.1.181). Catalysed by lipoyl(octanoyl) transferase: lipB.
4. [Glycine cleavage system H]-N6-octanoyl-L-lysine <=> Dihydrolipoylprotein. [Glycine cleavage system H]-N6-octanoyl-L-lysine + [Fe-S] cluster scaffold protein carrying a [4Fe-4S]2+ cluster + 2 S-Adenosyl-L-methionine + 2 Reduced [2Fe-2S] ferredoxin + 8 H+ <=> Dihydrolipoylprotein + [Fe-S] cluster scaffold protein + 2 Hydrogen sulfide + 4 Fe2+ + 2 L-Methionine + 2 5'-Deoxyadenosine + 2 Oxidized [2Fe-2S] ferredoxin (R12424, EC 2.8.1.8). Catalysed by lipoyl synthase: lipA.

[Serine biosynthesis, glycerate-3P => serine (module M00020, complete in this genome)]
1. 3-Phospho-D-glycerate <=> 3-Phosphonooxypyruvate. 3-Phospho-D-glycerate + NAD+ <=> 3-Phosphonooxypyruvate + NADH + H+ (R01513, EC 1.1.1.95). Catalysed by D-3-phosphoglycerate dehydrogenase / 2-oxoglutarate reductase: MHAS_00748, serA (MHAS_00942).
2. 3-Phosphonooxypyruvate <=> O-Phospho-L-serine. O-Phospho-L-serine + 2-Oxoglutarate <=> 3-Phosphonooxypyruvate + L-Glutamate (R04173, EC 2.6.1.52). Catalysed by phosphoserine aminotransferase: serC (MHAS_03507).
3. O-Phospho-L-serine <=> L-Serine. O-Phospho-L-serine + H2O <=> L-Serine + Orthophosphate (R00582, EC 3.1.3.3). Catalysed by phosphoserine phosphatase: serB2 (MHAS_00899), MHAS_04197.

[C10-C20 isoprenoid biosynthesis, bacteria (module M00364, complete in this genome)]
1. Dimethylallyl diphosphate + Isopentenyl diphosphate <=> Geranyl diphosphate. Dimethylallyl diphosphate + Isopentenyl diphosphate <=> Diphosphate + Geranyl diphosphate (R01658, EC 2.5.1.1). Catalysed by geranylgeranyl diphosphate synthase, type I: sdsA (MHAS_01534), MHAS_02873.
2. Geranyl diphosphate + Isopentenyl diphosphate <=> trans,trans-Farnesyl diphosphate. Geranyl diphosphate + Isopentenyl diphosphate <=> Diphosphate + trans,trans-Farnesyl diphosphate (R02003, EC 2.5.1.10). Catalysed by geranylgeranyl diphosphate synthase, type I: sdsA, MHAS_02873.
3. trans,trans-Farnesyl diphosphate + Isopentenyl diphosphate <=> Geranylgeranyl diphosphate. trans,trans-Farnesyl diphosphate + Isopentenyl diphosphate <=> Diphosphate + Geranylgeranyl diphosphate (R02061, EC 2.5.1.29). Catalysed by geranylgeranyl diphosphate synthase, type I: sdsA, MHAS_02873.

[Proline biosynthesis, glutamate => proline (module M00015, complete in this genome)]
1. L-Glutamate <=> L-Glutamyl 5-phosphate. ATP + L-Glutamate <=> ADP + L-Glutamyl 5-phosphate (R00239, EC 2.7.2.11). Catalysed by glutamate 5-kinase: proB (MHAS_01259).
2. L-Glutamyl 5-phosphate <=> L-Glutamate 5-semialdehyde. L-Glutamate 5-semialdehyde + Orthophosphate + NADP+ <=> L-Glutamyl 5-phosphate + NADPH + H+ (R03313, EC 1.2.1.41). Catalysed by glutamate-5-semialdehyde dehydrogenase: proA (MHAS_01273).
3. L-Glutamate 5-semialdehyde <=> (S)-1-Pyrroline-5-carboxylate. L-Glutamate 5-semialdehyde <=> (S)-1-Pyrroline-5-carboxylate + H2O (R03314). Non-enzymatic.
4. (S)-1-Pyrroline-5-carboxylate <=> L-Proline. L-Proline + NADP+ <=> (S)-1-Pyrroline-5-carboxylate + NADPH + H+ (R01251, EC 1.5.1.2). Catalysed by pyrroline-5-carboxylate reductase: proC_2 (MHAS_04868).
